Alternate Carbon and Nitrogen source, Amines and Polyamines Metabolism in Pseudomonas putida KT2440
Subsystem of lb-wt_stationary_phaseContext_Model (extrevaro/e-merlin), a genome-scale metabolic model of Pseudomonas putida KT2440. It holds 21 reactions and 38 genes.
The model file names no subsystems; reactions are grouped by the subsystem or pathway that their identifiers have in BiGG, VMH, KEGG or MetaCyc, so a group may be only a fragment of its pathway.

- Creatine cytosol + H2O → Sarcosine C3H7NO2 + Urea CH4N2O in the cytosol. Creatinase, encoded by PP_3667.
- N,N-Dimethylglycine + H2O + NAD+ ⇌ Formaldehyde + H+ + NADH + Sarcosine C3H7NO2 in the cytosol. Dimethylglycine dehydrogenase, encoded by PP_0315 and PP_0316.
- O2 + 5,6,7,8-Tetrahydrofolate + Sarcosine C3H7NO2 → Glycine + Hydrogen peroxide + 5,10-Methylenetetrahydrofolate in the cytosol. Sarcosine oxidase  tetrahydrofolate dependent, encoded by PP_0323 and PP_0324 and PP_0325 and PP_0326.
- L-Carnitine + NAD+ → 3 dehydrocarnitine + H+ + NADH in the cytosol. Carnitine 3 dehydrogenase, encoded by PP_0302.
- 3 dehydrocarnitine + Succinyl-CoA → 3 dehydrocarnitine coenzyme A + Succinate in the cytosol. 3 oxoacid CoA transferase  Succinyl CoA dehydrocarnitine, encoded by PP_3122 and PP_3123.
- CoA + 3 dehydrocarnitine coenzyme A ⇌ Acetyl-CoA + Glycine betaine coenzyme A in the cytosol. Glycine betaine CoA C acetyltransferase, encoded by PP_0303 or PP_2051 or PP_4636.
- Creatinine + H+ + H2O → N Methylhydantoin + Ammonium in the cytosol. Creatinine iminohydrolase, encoded by PP_3189.
- ATP C10H12N5O13P3 + 2 H2O + N Methylhydantoin → N Carbamoylsarcosine + ADP C10H12N5O10P2 + 2 H+ + Phosphate in the cytosol. N methylhydantoinase  ATP hydrolysing, encoded by PP_3514 and PP_3515.
- N Carbamoylsarcosine + 2 H+ + H2O → CO2 + Ammonium + Sarcosine C3H7NO2 in the cytosol. N carbamoylsarcosine amidohydrolase, encoded by PP_3941.
- Glycine betaine + H2O + O2 → Formaldehyde + N,N-Dimethylglycine + Hydrogen peroxide in the cytosol. Glycine betaine demethylase, encoded by PP_0310 and PP_0311.
- Gamma glutamyl spermidine + H2O + O2 → 1 3 Diaminopropane C3H12N2 + Gamma-glutamyl-gamma-butyraldehyde + Hydrogen peroxide in the cytosol. Gamma glutamyl spermidine oxidase, encoded by PP_2448 or PP_3146 or PP_4020 or PP_4548 or PP_5273.
- 1 3 Diaminopropane C3H12N2 + ATP C10H12N5O13P3 + L-Glutamate → ADP C10H12N5O10P2 + Gamma glutamyl diaminopropane + H+ + Phosphate in the cytosol. Gamma glutamyl diaminopropane synthase, encoded by PP_2178 or PP_3148 or PP_4399 or PP_4547 or PP_5183 or PP_5184 or PP_5299.
- Gamma glutamyl diaminopropane + H2O + O2 → Gamma glutamyl beta Aminopropion aldehyde + Hydrogen peroxide + Ammonium in the cytosol. Gamma glutamyl diaminopropane oxidase, encoded by PP_4548.
- Gamma glutamyl beta Aminopropion aldehyde + H2O + NAD+ ⇌ Gamma glutamyl gamma beta Aminopropionate + 2 H+ + NADH in the cytosol. Gamma glutamyl beta aminopropionate dehydrogenase, encoded by PP_5278.
- Gamma glutamyl gamma beta Aminopropionate + H2O → Beta-Alanine + L-Glutamate in the cytosol. Gamma glutamyl beta aminopropionic acid hydrolase, encoded by PP_1842 or PP_2179 or PP_3598 or PP_5298.
- 1,5-Diaminopentane + ATP C10H12N5O13P3 + L-Glutamate → ADP C10H12N5O10P2 + Gamma glutamyl cadaverine synthase + H+ + Phosphate in the cytosol. Gamma glutamyl cadaverine synthase, encoded by PP_2178 or PP_3148 or PP_4399 or PP_4547 or PP_5183 or PP_5184 or PP_5299.
- Gamma glutamyl cadaverine synthase + H2O + O2 → Gamma glutamyl delta Aminopentanal + Hydrogen peroxide + Ammonium in the cytosol. Gamma glutamyl cadaverine oxidase, encoded by PP_2448 or PP_3146 or PP_4020 or PP_4548 or PP_5273.
- Gamma glutamyl delta Aminopentanal + H2O + NAD+ ⇌ Gamma glutamyl gamma delta Aminovalerate acid + 2 H+ + NADH in the cytosol. Gamma glutamyl delta aminovalerate dehydrogenase, encoded by PP_5278.
- Gamma glutamyl gamma delta Aminovalerate acid + H2O → 5-Aminopentanoate + L-Glutamate in the cytosol. Gamma glutamyl delta amino valeric acid hydrolase, encoded by PP_1842 or PP_2179 or PP_3598 or PP_5298.
- Gamma-glutamyl-gamma-butyraldehyde + H2O + NAD+ ⇌ Gamma-glutamyl-gamma aminobutyric acid + 2 H+ + NADH in the cytosol. Gamma glutamyl gamma aminobutyric acid dehydrogenase, encoded by PP_5278.
- Putrescine + Pyruvate → 4-Aminobutanal + L-Alanine in the cytosol. Putrescine Transaminase  pyruvate, encoded by PP_2180 or PP_5182.